bin_169 (David-Lee86/min-com-choc): dTDP-N-acetylthomosamine biosynthesis
Organism: an organism or community that the file does not name
4 reactions and 7 genes.

1. dTDP-4-amino-4,6-dideoxy-D-galactose:2-oxoglutarate aminotransferase (RFFTRANS-RXN)
   dTDP-4-amino-4,6-dideoxy-α-D-galactose + 2-oxoglutarate ⇌ dTDP-4-dehydro-6-deoxy-α-D-glucopyranose + L-glutamate  (cytosol)
   Genes: bin_169_contig47_60621_61637_-

2. dTDP-4-amino-4,6-dideoxy-D-glucose acetyltransferase (TDPFUCACTRANS-RXN)
   dTDP-4-amino-4,6-dideoxy-α-D-galactose + acetyl-CoA → H+ + dTDP-4-acetamido-α-D-fucose + coenzyme A  (cytosol)
   Genes: bin_169_contig47_61747_62445_-

3. dTTP:alpha-D-glucose-1-phosphate thymidylyltransferase (DTDPGLUCOSEPP-RXN)
   dTTP + α-D-glucopyranose 1-phosphate + H+ → dTDP-α-D-glucose + diphosphate  (cytosol)
   Genes: (bin_169_contig58_107154_108050_-) or (bin_169_contig53_95477_95701_-) or (bin_169_contig53_95904_96347_-)

4. dTDPglucose 4,6-hydro-lyase (DTDPGLUCDEHYDRAT-RXN)
   dTDP-α-D-glucose → H2O + dTDP-4-dehydro-6-deoxy-α-D-glucopyranose  (cytosol)
   Genes: (bin_169_contig53_96573_97658_-) or (bin_169_contig58_108963_110183_-)